Pentose Phosphate Pathway in Escherichia coli str. K-12 substr. MG1655
Subsystem of iAF1260 with DNA polymerase gene associations (u003f/transcript2flux), a genome-scale metabolic model of Escherichia coli str. K-12 substr. MG1655. It holds 10 reactions and 13 genes.

reaction | equation | compartment | EC | gene rule | PMID
glucose 6 phosphate dehydrogenase | D Glucose 6 phosphate + Nicotinamide adenine dinucleotide phosphate ⇌ 6 phospho D glucono 1 5 lactone + H + Nicotinamide adenine dinucleotide phosphate reduced | cytosol | 1.1.1.49 | zwf [b1852] | -
6 phosphogluconolactonase | 6 phospho D glucono 1 5 lactone + H2O → 6 Phospho D gluconate + H | cytosol | 3.1.1.31 | pgl [b0767] | -
6 phosphogluconate dehydratase | 6 Phospho D gluconate → 2 Dehydro 3 deoxy D gluconate 6 phosphate + H2O | cytosol | 4.2.1.12 | edd [b1851] | -
2 dehydro 3 deoxy phosphogluconate aldolase | 2 Dehydro 3 deoxy D gluconate 6 phosphate → Glyceraldehyde 3 phosphate + Pyruvate | cytosol | 4.1.2.14 | eda [b1850] | -
transaldolase | Glyceraldehyde 3 phosphate + Sedoheptulose 7 phosphate ⇌ D Erythrose 4 phosphate + D Fructose 6 phosphate | cytosol | 2.2.1.2 | talA [b2464] or talB [b0008] | -
transketolase | D Erythrose 4 phosphate + D Xylulose 5 phosphate ⇌ D Fructose 6 phosphate + Glyceraldehyde 3 phosphate | cytosol | 2.2.1.1 | tktA [b2935] or tktB [b2465] | -
transketolase | alpha D Ribose 5 phosphate + D Xylulose 5 phosphate ⇌ Glyceraldehyde 3 phosphate + Sedoheptulose 7 phosphate | cytosol | 2.2.1.1 | tktA [b2935] or tktB [b2465] | -
phosphogluconate dehydrogenase | 6 Phospho D gluconate + Nicotinamide adenine dinucleotide phosphate → CO2 + Nicotinamide adenine dinucleotide phosphate reduced + D Ribulose 5 phosphate | cytosol | 1.1.1.44 | gnd [b2029] | -
ribulose 5 phosphate 3 epimerase | D Ribulose 5 phosphate ⇌ D Xylulose 5 phosphate | cytosol | 5.1.3.1 | rpe [b3386] or sgcE [b4301] | -
ribose 5 phosphate isomerase | alpha D Ribose 5 phosphate ⇌ D Ribulose 5 phosphate | cytosol | 5.3.1.6 | rpiA [b2914] or rpiB [b4090] | -

Genes: eda, edd, zwf, gnd, pgl, rpe, sgcE, rpiA, rpiB, talA, talB, tktA, tktB